# Biosynthesis of secondary metabolites - Gossypium arboreum (tree cotton) (part 5 of 6)
KEGG pathway gab01110
Organism: Gossypium arboreum (tree cotton) (Eukaryotes > Plants > Eudicots > Mallow family)
Derived from the reference map by orthology, which does not show that the pathway is active here.

## Further reactions
Phosphatidate <=> 1-Acyl-sn-glycerol 3-phosphate. Phosphatidate + CoA <=> 1-Acyl-sn-glycerol 3-phosphate + Acyl-CoA (R02241, EC 2.3.1.51). Catalysed by 1-acyl-sn-glycerol-3-phosphate acyltransferase: 108473428, 108484770; lysocardiolipin and lysophospholipid acyltransferase: 108464007, 108480859; lysophospholipid acyltransferase: 108453439, 108476880, 108480751, 108483717, 108487943, 108489215; lysophosphatidic acid acyltransferase / lysophosphatidylinositol acyltransferase: 108454001, 108461949, 108469254; TAG lipase / steryl ester hydrolase / phospholipase A2 / LPA acyltransferase: 108464131.
Phosphatidylcholine <=> 1,2-Diacyl-sn-glycerol. Phosphatidylcholine + H2O <=> 1,2-Diacyl-sn-glycerol + Choline phosphate (R01312, EC 3.1.4.3). Catalysed by phospholipase C: 108451715, 108461152, 108472788, 108479828, 108480300, 108480409, 108487439.
1,2-Diacyl-sn-glycerol <=> Phosphatidate. ATP + 1,2-Diacyl-sn-glycerol <=> ADP + Phosphatidate (R02240, EC 2.7.1.107). Catalysed by diacylglycerol kinase (ATP): 108452887, 108454532, 108464241, 108468142, 108477360, 108479835, 108480996, 108485443.
Links 1,2-Diacyl-sn-glycerol and Triacylglycerol. Phospholipid + 1,2-Diacyl-sn-glycerol <=> Lysophospholipid + Triacylglycerol (R05333, EC 2.3.1.158). Catalysed by phospholipid:diacylglycerol acyltransferase: 108456991, 108458391, 108470153, 108474009, 108480395, 108485128.
Links Triacylglycerol and 1,2-Diacyl-sn-glycerol. Triacylglycerol + CoA <=> 1,2-Diacyl-sn-glycerol + Acyl-CoA (R02251, EC 2.3.1.20). Catalysed by diacylglycerol O-acyltransferase 1: 108466843; diacylglycerol O-acyltransferase 2, plant: 108476862, 108477171, 108477749, 108479912, 108479913; diacylglycerol O-acyltransferase 3, plant: 108474226; diacylglycerol/phytol O-acyltransferase: 108454082, 108471641, 108474387.
Links 1,2-Diacyl-sn-glycerol and Sulfoquinovosyldiacylglycerol. UDP-6-sulfoquinovose + 1,2-Diacyl-sn-glycerol <=> Sulfoquinovosyldiacylglycerol + UDP (R06867). Catalysed by sulfoquinovosyltransferase: 108462790.
Phosphatidylcholine <=> (9Z,12Z,15Z)-Octadecatrienoic acid. Phosphatidylcholine + H2O <=> 1-Acyl-sn-glycero-3-phosphocholine + (9Z,12Z,15Z)-Octadecatrienoic acid (R07859, EC 3.1.1.4). Catalysed by secretory phospholipase A2: 108449944; TAG lipase / steryl ester hydrolase / phospholipase A2 / LPA acyltransferase: 108464131.
Phosphatidylcholine <=> (9Z,12Z,15Z)-Octadecatrienoic acid. Phosphatidylcholine + H2O <=> 2-Acyl-sn-glycero-3-phosphocholine + (9Z,12Z,15Z)-Octadecatrienoic acid (R07860, EC 3.1.1.32). Catalysed by phospholipase A1: 108462090, 108481631, 108482830; phospholipase A1: 108457659, 108469894, 108489408.
Phosphatidylethanolamine <=> 1,2-Diacyl-sn-glycerol. Phosphatidylethanolamine + H2O <=> 1,2-Diacyl-sn-glycerol + Ethanolamine phosphate (R02052, EC 3.1.4.3). Catalysed by phospholipase C: 108451715, 108461152, 108472788, 108479828, 108480300, 108480409, 108487439.
Phosphatidyl-N-methylethanolamine <=> Phosphatidyl-N-dimethylethanolamine. S-Adenosyl-L-methionine + Phosphatidyl-N-methylethanolamine <=> S-Adenosyl-L-homocysteine + Phosphatidyl-N-dimethylethanolamine (R03424, EC 2.1.1.71). Catalysed by phosphatidyl-N-methylethanolamine N-methyltransferase: 108484191.
Phosphatidyl-N-dimethylethanolamine <=> Phosphatidylcholine. S-Adenosyl-L-methionine + Phosphatidyl-N-dimethylethanolamine <=> S-Adenosyl-L-homocysteine + Phosphatidylcholine (R01320, EC 2.1.1.71). Catalysed by phosphatidyl-N-methylethanolamine N-methyltransferase: 108484191.
Phosphatidylethanolamine <=> 1,2-Diacyl-sn-glycerol. CDP-ethanolamine + 1,2-Diacyl-sn-glycerol <=> CMP + Phosphatidylethanolamine (R02057, EC 2.7.8.1). Catalysed by ethanolaminephosphotransferase: 108459440, 108463031, 108480178, 108487240, 128290406.
Phosphatidylserine <=> Phosphatidylethanolamine. Phosphatidylethanolamine + L-Serine <=> Phosphatidylserine + Ethanolamine (R07376, EC 2.7.8.29). Catalysed by phosphatidylserine synthase 2: 108454295, 108476666.
ADP <=> ATP. ATP + NDP <=> ADP + Nucleoside triphosphate (R00331, EC 2.7.4.6). Catalysed by nucleoside-diphosphate kinase: 108454654, 108456284, 108467486, 108476583, 108479318.
L-Ornithine <=> L-Glutamate 5-semialdehyde. L-Ornithine + 2-Oxoglutarate <=> L-Glutamate 5-semialdehyde + L-Glutamate (R00667, EC 2.6.1.13). Catalysed by ornithine--oxo-acid transaminase: 108483206.
L-Glutamate 5-semialdehyde <=> L-Glutamyl 5-phosphate. L-Glutamate 5-semialdehyde + Orthophosphate + NADP+ <=> L-Glutamyl 5-phosphate + NADPH + H+ (R03313, EC 1.2.1.41). Catalysed by delta-1-pyrroline-5-carboxylate synthetase: 108460513, 108463517, 108464374, 108472424.
N-Acetyl-L-glutamate 5-semialdehyde <=> N-Acetyl-L-glutamate 5-phosphate. N-Acetyl-L-glutamate 5-semialdehyde + Orthophosphate + NADP+ <=> N-Acetyl-L-glutamate 5-phosphate + NADPH + H+ (R03443, EC 1.2.1.38). Catalysed by N-acetyl-gamma-glutamyl-phosphate reductase: 108461612.
L-Ornithine <=> Putrescine. L-Ornithine <=> Putrescine + CO2 (R00670, EC 4.1.1.17). Catalysed by ornithine decarboxylase: 108472403, 108472568.
N-Methylputrescine <=> 1-Methylpyrrolinium. N-Methylputrescine + Oxygen + H+ <=> 1-Methylpyrrolinium + Hydrogen peroxide + Ammonia (R04027, EC 1.4.3.21). Catalysed by primary-amine oxidase: 108449979, 108456180, 108470078, 108474368, 108479511, 108482396, 108482850.
S-Adenosylmethioninamine + Putrescine <=> Spermidine. S-Adenosylmethioninamine + Putrescine <=> 5'-Methylthioadenosine + Spermidine (R01920, EC 2.5.1.16). Catalysed by spermidine synthase: 108467433, 108476249, 108479281, 108485211.
sn-Glycerol 3-phosphate <=> Glycerone phosphate. sn-Glycerol 3-phosphate + NAD+ <=> Glycerone phosphate + NADH + H+ (R00842, EC 1.1.1.8). Catalysed by glycerol-3-phosphate dehydrogenase (NAD+): 108454130, 108454172, 108458282, 108458504, 108483916.
sn-Glycerol 3-phosphate <=> Glycerone phosphate. sn-Glycerol 3-phosphate + FAD <=> Glycerone phosphate + FADH2 (R00848, EC 1.1.5.3). Catalysed by glycerol-3-phosphate dehydrogenase: 108458456, 108484023.
sn-Glycerol 3-phosphate <=> 1-Acyl-sn-glycerol 3-phosphate. sn-Glycerol 3-phosphate + Acyl-CoA <=> 1-Acyl-sn-glycerol 3-phosphate + CoA (R00851, EC 2.3.1.15). Catalysed by glycerol-3-phosphate O-acyltransferase 3/4: 108458104, 108474662; glycerol-3-phosphate acyltransferase: 108457196, 108458344, 108458355, 108459589, 108459982, 108462720, 108463239, 108474034, 108486024, 108488897.
sn-Glycerol 3-phosphate <=> 2-Acyl-sn-glycerol 3-phosphate. sn-Glycerol 3-phosphate + Acyl-CoA <=> 2-Acyl-sn-glycerol 3-phosphate + CoA (R06872, EC 2.3.1.198). Catalysed by glycerol-3-phosphate acyltransferase: 108457196, 108458344, 108458355, 108459589, 108459982, 108462720, 108463239, 108474034, 108486024, 108488897.
D-Ribulose 5-phosphate <=> D-Xylulose 5-phosphate (R01529, EC 5.1.3.1). Catalysed by ribulose-phosphate 3-epimerase: 108468782, 108479667, 108486705.
4-Hydroxy-3-polyprenylbenzoate <=> 3,4-Dihydroxy-5-polyprenylbenzoate. 4-Hydroxy-3-polyprenylbenzoate + 2 Reduced [2Fe-2S] ferredoxin + Oxygen + 2 H+ <=> 3,4-Dihydroxy-5-polyprenylbenzoate + 2 Oxidized [2Fe-2S] ferredoxin + H2O (R08770, EC 1.14.15.45). Catalysed by 4-hydroxy-3-polyprenylbenzoate 5-hydroxylase / 2-methoxy-6-polyprenylphenol 4-hydroxylase: 108454263.
3,4-Dihydroxy-5-polyprenylbenzoate <=> 3-Methoxy-4-hydroxy-5-polyprenylbenzoate. 3,4-Dihydroxy-5-polyprenylbenzoate + S-Adenosyl-L-methionine <=> 3-Methoxy-4-hydroxy-5-polyprenylbenzoate + S-Adenosyl-L-homocysteine (R08771, EC 2.1.1.114). Catalysed by polyprenyldihydroxybenzoate methyltransferase / 3-demethylubiquinol 3-O-methyltransferase: 108467173.
3-Methoxy-4-hydroxy-5-polyprenylbenzoate <=> 2-Polyprenyl-6-methoxyphenol. 3-Methoxy-4-hydroxy-5-polyprenylbenzoate <=> 2-Polyprenyl-6-methoxyphenol + CO2 (R08772, EC 4.1.1.130). Catalysed by 4-hydroxy-3-methoxy-5-polyprenylbenzoate decarboxylase: 108474722.
2-Polyprenyl-6-methoxyphenol <=> 2-Polyprenyl-6-methoxy-1,4-benzoquinone. 2-Polyprenyl-6-methoxyphenol + Oxygen <=> 2-Polyprenyl-6-methoxy-1,4-benzoquinone + H2O (R08773, EC 1.14.13.-). Catalysed by 4-hydroxy-3-polyprenylbenzoate 5-hydroxylase / 2-methoxy-6-polyprenylphenol 4-hydroxylase: 108454263.
2-Polyprenyl-6-methoxy-1,4-benzoquinone <=> 2-Polyprenyl-3-methyl-6-methoxy-1,4-benzoquinone. 2-Polyprenyl-6-methoxy-1,4-benzoquinone + S-Adenosyl-L-methionine <=> 2-Polyprenyl-3-methyl-6-methoxy-1,4-benzoquinone + S-Adenosyl-L-homocysteine (R08774). Catalysed by 2-methoxy-6-polyprenyl-1,4-benzoquinol methylase: 108467856.
2-Polyprenyl-3-methyl-5-hydroxy-6-methoxy-1,4-benzoquinone <=> Ubiquinone. 2-Polyprenyl-3-methyl-5-hydroxy-6-methoxy-1,4-benzoquinone + S-Adenosyl-L-methionine <=> Ubiquinone + S-Adenosyl-L-homocysteine (R08781, EC 2.1.1.64). Catalysed by polyprenyldihydroxybenzoate methyltransferase / 3-demethylubiquinol 3-O-methyltransferase: 108467173.
Indolylmethylthiohydroximate <=> Indolylmethyl-desulfoglucosinolate. Indolylmethylthiohydroximate + UDP-glucose <=> Indolylmethyl-desulfoglucosinolate + UDP (R08164, EC 2.4.1.195). Catalysed by N-hydroxythioamide S-beta-glucosyltransferase: 108450780, 108480486, 108482260.
D-Fructose 6-phosphate <=> D-Fructose 1,6-bisphosphate. ATP + D-Fructose 6-phosphate <=> ADP + D-Fructose 1,6-bisphosphate (R00756, EC 2.7.1.11). Catalysed by 6-phosphofructokinase 1: 108453724, 108459956, 108461379, 108462462, 108466449, 108485440, 108486422, 108486656.
D-Fructose 1,6-bisphosphate <=> Glycerone phosphate + D-Glyceraldehyde 3-phosphate (R01068, EC 4.1.2.13). Catalysed by fructose-bisphosphate aldolase, class I: 108453493, 108453781, 108460443, 108461375, 108463075, 108464159, 108466722, 108479225.
D-Glyceraldehyde 3-phosphate <=> Glycerone phosphate (R01015, EC 5.3.1.1). Catalysed by triosephosphate isomerase (TIM): 108449994, 108457660, 108461390, 108466922, 108469060, 108483046.
D-Glyceraldehyde 3-phosphate <=> 3-Phospho-D-glyceroyl phosphate. D-Glyceraldehyde 3-phosphate + Orthophosphate + NAD+ <=> 3-Phospho-D-glyceroyl phosphate + NADH + H+ (R01061, EC 1.2.1.12). Catalysed by glyceraldehyde 3-phosphate dehydrogenase (phosphorylating): 108453754, 108456798, 108460495, 108461597, 108463768, 108464383, 108474213, 108476285, 108479997.
D-Glyceraldehyde 3-phosphate + D-Fructose 6-phosphate <=> D-Erythrose 4-phosphate + D-Xylulose 5-phosphate. D-Fructose 6-phosphate + D-Glyceraldehyde 3-phosphate <=> D-Erythrose 4-phosphate + D-Xylulose 5-phosphate (R01067, EC 2.2.1.1). Catalysed by transketolase: 108450802, 108460516, 108460654.
D-Glyceraldehyde 3-phosphate + Sedoheptulose 7-phosphate <=> D-Xylulose 5-phosphate + D-Ribose 5-phosphate. Sedoheptulose 7-phosphate + D-Glyceraldehyde 3-phosphate <=> D-Ribose 5-phosphate + D-Xylulose 5-phosphate (R01641, EC 2.2.1.1). Catalysed by transketolase: 108450802, 108460516, 108460654.
D-Ribose 5-phosphate <=> 5-Phospho-alpha-D-ribose 1-diphosphate. ATP + D-Ribose 5-phosphate <=> AMP + 5-Phospho-alpha-D-ribose 1-diphosphate (R01049, EC 2.7.6.1). Catalysed by ribose-phosphate pyrophosphokinase: 108457647, 108467994, 108475060, 108475144, 108477167.
D-Ribose 5-phosphate <=> D-Ribulose 5-phosphate (R01056, EC 5.3.1.6). Catalysed by ribose 5-phosphate isomerase A: 108463953, 108469986, 108473884, 108474820, 108477146, 108484044.
D-Glyceraldehyde 3-phosphate + Sedoheptulose 7-phosphate <=> D-Erythrose 4-phosphate + D-Fructose 6-phosphate. Sedoheptulose 7-phosphate + D-Glyceraldehyde 3-phosphate <=> D-Erythrose 4-phosphate + D-Fructose 6-phosphate (R08575, EC 2.2.1.2). Catalysed by transaldolase: 108454373, 108460687, 108482913.
D-Fructose 6-phosphate <=> D-Fructose 1,6-bisphosphate. D-Fructose 1,6-bisphosphate + H2O <=> D-Fructose 6-phosphate + Orthophosphate (R00762, EC 3.1.3.11). Catalysed by fructose-1,6-bisphosphatase I: 108459075, 108460779, 108461510, 108471229, 108479315, 108487126.
D-Fructose 6-phosphate <=> D-Fructose 1,6-bisphosphate. Diphosphate + D-Fructose 6-phosphate <=> Orthophosphate + D-Fructose 1,6-bisphosphate (R00764, EC 2.7.1.90). Catalysed by diphosphate-dependent phosphofructokinase: 108457798, 108472945, 108476125, 108486362.
2-Oxoadipate <=> Glutaryl-CoA. 2-Oxoadipate + CoA + NAD+ <=> Glutaryl-CoA + CO2 + NADH + H+ (R01933, EC 1.2.1.-). Catalysed by dihydrolipoyl dehydrogenase: 108456762, 108457062, 108476075; 2-oxoglutarate dehydrogenase E2 component (dihydrolipoamide succinyltransferase): 108449923, 108470317, 108484046.
L-2-Aminoadipate 6-semialdehyde <=> N6-(L-1,3-Dicarboxypropyl)-L-lysine. N6-(L-1,3-Dicarboxypropyl)-L-lysine + NAD+ + H2O <=> L-Glutamate + L-2-Aminoadipate 6-semialdehyde + NADH + H+ (R02313, EC 1.5.1.9). Catalysed by alpha-aminoadipic semialdehyde synthase: 108486121.
N6-(L-1,3-Dicarboxypropyl)-L-lysine <=> L-Lysine. N6-(L-1,3-Dicarboxypropyl)-L-lysine + NADP+ + H2O <=> L-Lysine + 2-Oxoglutarate + NADPH + H+ (R00716, EC 1.5.1.8). Catalysed by alpha-aminoadipic semialdehyde synthase: 108486121.
L-2-Aminoadipate <=> L-2-Aminoadipate 6-semialdehyde. L-2-Aminoadipate 6-semialdehyde + NAD+ + H2O <=> L-2-Aminoadipate + NADH + H+ (R03102, EC 1.2.1.31). Catalysed by aldehyde dehydrogenase family 7 member A1: 108473666.
L-2-Aminoadipate <=> L-2-Aminoadipate 6-semialdehyde. L-2-Aminoadipate 6-semialdehyde + NADP+ + H2O <=> L-2-Aminoadipate + NADPH + H+ (R03103, EC 1.2.1.31). Catalysed by aldehyde dehydrogenase family 7 member A1: 108473666.
Indole <=> L-Tryptophan. L-Serine + Indole <=> L-Tryptophan + H2O (R00674, EC 4.2.1.20). Catalysed by tryptophan synthase alpha chain: 108467728; tryptophan synthase beta chain: 108460030, 108463826; tryptophan synthase beta chain: 108450714.
S-Adenosyl-L-methionine <=> S-Adenosylmethioninamine. S-Adenosyl-L-methionine + H+ <=> S-Adenosylmethioninamine + CO2 (R00178, EC 4.1.1.50). Catalysed by S-adenosylmethionine decarboxylase: 108456139, 108458373, 108464107, 108465128, 108469953, 108478760, 108488764.
Gibberellin A9 <=> Gibberellin A51. Gibberellin A9 + 2-Oxoglutarate + Oxygen <=> Gibberellin A51 + Succinate + CO2 (R06337, EC 1.14.11.13). Catalysed by gibberellin 2beta-dioxygenase: 108450299, 108452712, 108455222, 108455482, 108456240, 108459805, 108461955, 108463399, 108464764, 108465996, 108468508, 108470061, 108481001, 108482853, 108484831, 108487590, 108488421, 108488694.
Gibberellin A51 <=> Gibberellin A51-catabolite (R06343, EC 1.14.11.13). Catalysed by gibberellin 2beta-dioxygenase: 108450299, 108452712, 108455222, 108455482, 108456240, 108459805, 108461955, 108463399, 108464764, 108465996, 108468508, 108470061, 108481001, 108482853, 108484831, 108487590, 108488421, 108488694.
L-Arginine <=> Urea + L-Ornithine. L-Arginine + H2O <=> L-Ornithine + Urea (R00551, EC 3.5.3.1). Catalysed by arginase: 108476585.
L-Arginine <=> Agmatine. L-Arginine <=> Agmatine + CO2 (R00566, EC 4.1.1.19). Catalysed by arginine decarboxylase: 108460720, 108463782, 108474453.
Agmatine <=> N-Carbamoylputrescine. Agmatine + H2O <=> N-Carbamoylputrescine + Ammonia (R01416, EC 3.5.3.12). Catalysed by agmatine deiminase: 108465858.
Isocitrate <=> 2-Oxoglutarate. Isocitrate + NAD+ <=> 2-Oxoglutarate + CO2 + NADH + H+ (R00709, EC 1.1.1.41). Catalysed by isocitrate dehydrogenase (NAD+): 108453036, 108457706, 108478181, 108478319.
Isocitrate <=> Oxalosuccinate. Isocitrate + NADP+ <=> Oxalosuccinate + NADPH + H+ (R01899, EC 1.1.1.42). Catalysed by isocitrate dehydrogenase: 108454073, 108464309, 108466014, 108487334.
Oxalosuccinate <=> 2-Oxoglutarate. Oxalosuccinate <=> 2-Oxoglutarate + CO2 (R00268, EC 1.1.1.42). Catalysed by isocitrate dehydrogenase: 108454073, 108464309, 108466014, 108487334.
(S)-Malate <=> Fumarate. (S)-Malate <=> Fumarate + H2O (R01082, EC 4.2.1.2). Catalysed by fumarate hydratase, class II: 108460437, 108465790.
D-Glucose 1-phosphate <=> ADP-glucose. ADP-glucose + H2O <=> AMP + D-Glucose 1-phosphate (R00951, EC 3.6.1.21). Catalysed by ADP-sugar diphosphatase: 108454545.
D-Glucose 1-phosphate <=> alpha-D-Glucose 6-phosphate (R00959, EC 5.4.2.2). Catalysed by phosphoglucomutase: 108467064, 108479839, 108483399.
alpha-D-Glucose 6-phosphate <=> beta-D-Glucose 6-phosphate (R02739, EC 5.1.3.15, 5.3.1.9). Catalysed by glucose-6-phosphate 1-epimerase: 108450360, 108450689, 108460685, 108468171, 108469546, 108471196, 108471964, 108474180, 108484633, 108488525; glucose-6-phosphate isomerase: 108483068, 108486643, 108489870.
beta-D-Glucose 6-phosphate <=> D-Glucono-1,5-lactone 6-phosphate. beta-D-Glucose 6-phosphate + NADP+ <=> D-Glucono-1,5-lactone 6-phosphate + NADPH + H+ (R02736, EC 1.1.1.363, 1.1.1.49). Catalysed by glucose-6-phosphate 1-dehydrogenase: 108454063, 108457256, 108459252, 108470637, 108473976, 108483725, 108489820.
D-Glucono-1,5-lactone 6-phosphate <=> 6-Phospho-D-gluconate. D-Glucono-1,5-lactone 6-phosphate + H2O <=> 6-Phospho-D-gluconate (R02035, EC 3.1.1.31). Catalysed by 6-phosphogluconolactonase: 108457353, 108461203, 108476180, 108485762.
6-Phospho-D-gluconate <=> D-Ribulose 5-phosphate. 6-Phospho-D-gluconate + NADP+ <=> D-Ribulose 5-phosphate + CO2 + NADPH + H+ (R01528, EC 1.1.1.44). Catalysed by 6-phosphogluconate dehydrogenase: 108453269, 108454870, 108469761.
6-Phospho-D-gluconate <=> D-Ribulose 5-phosphate. 6-Phospho-D-gluconate + NAD+ <=> D-Ribulose 5-phosphate + CO2 + NADH + H+ (R10221, EC 1.1.1.343). Catalysed by 6-phosphogluconate dehydrogenase: 108453269, 108454870, 108469761.
beta-D-Glucose 6-phosphate <=> D-Glucono-1,5-lactone 6-phosphate. beta-D-Glucose 6-phosphate + NAD+ <=> D-Glucono-1,5-lactone 6-phosphate + NADH + H+ (R10907, EC 1.1.1.363). Catalysed by glucose-6-phosphate 1-dehydrogenase: 108454063, 108457256, 108459252, 108470637, 108473976, 108483725, 108489820.
alpha-D-Glucose 6-phosphate <=> beta-D-Fructose 6-phosphate (R02740, EC 5.3.1.9). Catalysed by glucose-6-phosphate isomerase: 108483068, 108486643, 108489870.
alpha-D-Glucose 6-phosphate <=> D-Fructose 6-phosphate (R13199, EC 5.3.1.9). Catalysed by glucose-6-phosphate isomerase: 108483068, 108486643, 108489870.
D-Glucose 1-phosphate <=> D-Glucose 6-phosphate (R08639, EC 5.4.2.2). Catalysed by phosphoglucomutase: 108467064, 108479839, 108483399.
D-Glucose 6-phosphate <=> D-Glucose. ATP + D-Glucose <=> ADP + D-Glucose 6-phosphate (R00299, EC 2.7.1.1). Catalysed by hexokinase: 108452478, 108454357, 108458241, 108463991, 108479049, 108486157, 108488784, 108489843.
D-Gluconic acid <=> 6-Phospho-D-gluconate. ATP + D-Gluconic acid <=> ADP + 6-Phospho-D-gluconate (R01737, EC 2.7.1.12). Catalysed by gluconokinase: 108466008.
D-Glucose 6-phosphate <=> D-Fructose 6-phosphate (R00771, EC 5.3.1.9). Catalysed by glucose-6-phosphate isomerase: 108483068, 108486643, 108489870.
D-Glucose 6-phosphate <=> 1D-myo-Inositol 3-phosphate (R07324, EC 5.5.1.4). Catalysed by myo-inositol-1-phosphate synthase: 108467035, 108470283.
1D-myo-Inositol 3-phosphate <=> myo-Inositol. 1D-myo-Inositol 3-phosphate + H2O <=> myo-Inositol + Orthophosphate (R01187, EC 3.1.3.25). Catalysed by myo-inositol-1(or 4)-monophosphatase: 108453281, 108453282; inositol-phosphate phosphatase / L-galactose 1-phosphate phosphatase: 108453651, 108460500; inositol-phosphate phosphatase / L-galactose 1-phosphate phosphatase / histidinol-phosphatase: 108474730.
1D-myo-Inositol 3-phosphate <=> myo-Inositol. ATP + myo-Inositol <=> ADP + 1D-myo-Inositol 3-phosphate (R07279, EC 2.7.1.64). Catalysed by 1D-myo-inositol 3-kinase: 108454431.
Starch <=> D-Glucose 1-phosphate. Starch + Orthophosphate <=> Amylose + D-Glucose 1-phosphate (R02111, EC 2.4.1.1). Catalysed by glycogen phosphorylase: 108453300, 108456840, 108464384, 108486389; 4-alpha-glucanotransferase: 108467087, 108486139.
Starch <=> Maltose + Dextrin. Starch <=> Dextrin + Maltose (R02112, EC 3.2.1.1, 3.2.1.2). Catalysed by alpha-amylase: 108452126, 108453414, 108460627, 108470669, 108479526, 108483104; beta-amylase: 108456239, 108461266, 108470435, 108470533, 108472956, 108476089, 108476313, 108476977, 108479335, 108479687.
Maltodextrin <=> Maltose. Maltodextrin + H2O <=> Maltose (R11262, EC 3.2.1.1, 3.2.1.2). Catalysed by alpha-amylase: 108452126, 108453414, 108460627, 108470669, 108479526, 108483104; beta-amylase: 108456239, 108461266, 108470435, 108470533, 108472956, 108476089, 108476313, 108476977, 108479335, 108479687.
alpha,alpha-Trehalose <=> D-Glucose. alpha,alpha-Trehalose + H2O <=> 2 D-Glucose (R00010, EC 3.2.1.28). Catalysed by alpha,alpha-trehalase: 108454713, 108477011.
Naringenin <=> Eriodictyol. Naringenin + [Reduced NADPH---hemoprotein reductase] + Oxygen <=> Eriodictyol + [Oxidized NADPH---hemoprotein reductase] + H2O (R02442, EC 1.14.14.81, 1.14.14.82). Catalysed by flavonoid 3'-monooxygenase: 108479810; flavonoid 3',5'-hydroxylase: 108453491, 108459521.
Eriodictyol <=> Taxifolin. Eriodictyol + 2-Oxoglutarate + Oxygen <=> Taxifolin + Succinate + CO2 (R03640, EC 1.14.11.9). Catalysed by naringenin 3-dioxygenase: 108474291, 108479753.
Taxifolin <=> Quercetin. Taxifolin + 2-Oxoglutarate + Oxygen <=> Quercetin + Succinate + CO2 + H2O (R02160, EC 1.14.20.6). Catalysed by flavonol synthase: 108452122, 108457975, 108459765.
Isoquercitrin <=> Rutin. Isoquercitrin + UDP-L-rhamnose <=> Rutin + UDP (R04900, EC 2.4.1.159). Catalysed by flavonol-3-O-glucoside L-rhamnosyltransferase: 108470982.
Isoquercitrin <=> Quercetin 3-O-beta-D-glucosyl-(1->2)-beta-D-glucoside. Isoquercitrin + UDP-glucose <=> Quercetin 3-O-beta-D-glucosyl-(1->2)-beta-D-glucoside + UDP (R06812, EC 2.4.1.239). Catalysed by flavonol-3-O-glucoside/galactoside glucosyltransferase: 108460161, 108482864.
Quercetin <=> Myricetin. Quercetin + [Reduced NADPH---hemoprotein reductase] + Oxygen <=> Myricetin + [Oxidized NADPH---hemoprotein reductase] + H2O (R10258, EC 1.14.14.81). Catalysed by flavonoid 3',5'-hydroxylase: 108453491, 108459521.
Myricetin <=> Laricitrin. Myricetin + S-Adenosyl-L-methionine <=> Laricitrin + S-Adenosyl-L-homocysteine (R06815, EC 2.1.1.267). Catalysed by flavonoid O-methyltransferase: 108458342.
Laricitrin <=> Syringetin. Laricitrin + S-Adenosyl-L-methionine <=> Syringetin + S-Adenosyl-L-homocysteine (R06816, EC 2.1.1.267). Catalysed by flavonoid O-methyltransferase: 108458342.
Taxifolin <=> Dihydromyricetin. Taxifolin + [Reduced NADPH---hemoprotein reductase] + Oxygen <=> Dihydromyricetin + [Oxidized NADPH---hemoprotein reductase] + H2O (R03639, EC 1.14.14.81). Catalysed by flavonoid 3',5'-hydroxylase: 108453491, 108459521.
Dihydromyricetin <=> Myricetin. Dihydromyricetin + 2-Oxoglutarate + Oxygen <=> Myricetin + Succinate + CO2 + H2O (R06539, EC 1.14.20.6). Catalysed by flavonol synthase: 108452122, 108457975, 108459765.
Eriodictyol <=> Pentahydroxyflavanone. Eriodictyol + [Reduced NADPH---hemoprotein reductase] + Oxygen <=> Pentahydroxyflavanone + [Oxidized NADPH---hemoprotein reductase] + H2O (R04902, EC 1.14.14.81). Catalysed by flavonoid 3',5'-hydroxylase: 108453491, 108459521.
Pentahydroxyflavanone <=> Dihydromyricetin. Pentahydroxyflavanone + 2-Oxoglutarate + Oxygen <=> Dihydromyricetin + Succinate + CO2 (R05039, EC 1.14.11.9). Catalysed by naringenin 3-dioxygenase: 108474291, 108479753.
Eriodictyol <=> Luteolin. Eriodictyol + [Reduced NADPH---hemoprotein reductase] + Oxygen <=> Luteolin + [Oxidized NADPH---hemoprotein reductase] + 2 H2O (R12279, EC 1.14.19.76). Catalysed by flavone synthase II: 108462515, 108463531.
Apigenin <=> Luteolin. Apigenin + [Reduced NADPH---hemoprotein reductase] + Oxygen <=> Luteolin + [Oxidized NADPH---hemoprotein reductase] + H2O (R06537, EC 1.14.14.81, 1.14.14.82). Catalysed by flavonoid 3'-monooxygenase: 108479810; flavonoid 3',5'-hydroxylase: 108453491, 108459521.
Naringenin <=> Apigenin. Naringenin + [Reduced NADPH---hemoprotein reductase] + Oxygen <=> Apigenin + [Oxidized NADPH---hemoprotein reductase] + 2 H2O (R12278, EC 1.14.19.76). Catalysed by flavone synthase II: 108462515, 108463531.
O-Succinyl-L-homoserine <=> Succinate + L-Cystathionine. O-Succinyl-L-homoserine + L-Cysteine <=> L-Cystathionine + Succinate (R03260, EC 2.5.1.48). Catalysed by cystathionine gamma-synthase: 108460914, 108487576.
Succinate <=> Succinyl-CoA. GTP + Succinate + CoA <=> GDP + Orthophosphate + Succinyl-CoA (R00432, EC 6.2.1.4). Catalysed by succinyl-CoA synthetase alpha subunit: 108461431, 108476383; succinyl-CoA synthetase beta subunit: 108451229, 108475413.
Succinate <=> Succinyl-CoA. ITP + Succinate + CoA <=> IDP + Orthophosphate + Succinyl-CoA (R00727, EC 6.2.1.4). Catalysed by succinyl-CoA synthetase alpha subunit: 108461431, 108476383; succinyl-CoA synthetase beta subunit: 108451229, 108475413.
Succinate <=> Fumarate. Quinone + Succinate <=> Hydroquinone + Fumarate (R02164, EC 1.3.5.1). Catalysed by succinate dehydrogenase (ubiquinone) flavoprotein subunit: 108474320, 108479251; succinate dehydrogenase (ubiquinone) iron-sulfur subunit: 108453042, 108458328, 108478243; succinate dehydrogenase (ubiquinone) cytochrome b560 subunit: 108458623, sdh3 (33134349); succinate dehydrogenase (ubiquinone) subunit 4: sdh4 (33134361).
L-Threonine <=> Glycine. L-Threonine <=> Glycine + Acetaldehyde (R00751, EC 4.1.2.48). Catalysed by threonine aldolase: 108460748, 108461219, 108472727.
L-Threonine <=> 2-Oxobutanoate. L-Threonine <=> 2-Oxobutanoate + Ammonia (R00996, EC 4.3.1.19). Catalysed by threonine dehydratase: 108454355, 108460718.
Daidzein <=> 2'-Hydroxydaidzein. Daidzein + [Reduced NADPH---hemoprotein reductase] + Oxygen <=> 2'-Hydroxydaidzein + [Oxidized NADPH---hemoprotein reductase] + H2O (R06606, EC 1.14.14.90). Catalysed by isoflavone/4'-methoxyisoflavone 2'-hydroxylase: 108470315, 108476762.
Pseudobaptigenin <=> 2',7-Dihydroxy-4',5'-methylenedioxyisoflavone. Pseudobaptigenin + [Reduced NADPH---hemoprotein reductase] + Oxygen <=> 2',7-Dihydroxy-4',5'-methylenedioxyisoflavone + [Oxidized NADPH---hemoprotein reductase] + H2O (R07746, EC 1.14.14.90). Catalysed by isoflavone/4'-methoxyisoflavone 2'-hydroxylase: 108470315, 108476762.
Abscisate <=> 8'-Hydroxyabscisate. Abscisate + [Reduced NADPH---hemoprotein reductase] + Oxygen <=> 8'-Hydroxyabscisate + [Oxidized NADPH---hemoprotein reductase] + H2O (R07202, EC 1.14.14.137). Catalysed by (+)-abscisic acid 8'-hydroxylase: 108451979, 108463088, 108474845, 108475552, 108478478, 108481002, 108483651.
dTDP-L-rhamnose <=> dTDP-4-oxo-6-deoxy-D-glucose. dTDP-L-rhamnose + NADP+ <=> dTDP-4-oxo-6-deoxy-D-glucose + NADPH + H+ (R08935, EC 1.1.1.-). Catalysed by 3,5-epimerase/4-reductase: 108483598.
(6E)-8-Hydroxygeraniol <=> (6E)-8-Oxogeranial. (6E)-8-Hydroxygeraniol + 2 NADP+ <=> (6E)-8-Oxogeranial + 2 NADPH + 2 H+ (R08499, EC 1.1.1.324). Catalysed by 8-hydroxygeraniol dehydrogenase: 108462294, 108466633, 108472514, 108474204, 108478314, 108478630.
Geranyl diphosphate <=> all-trans-Nonaprenyl diphosphate. Geranyl diphosphate + 7 Isopentenyl diphosphate <=> all-trans-Nonaprenyl diphosphate + 7 Diphosphate (R09250, EC 2.5.1.84). Catalysed by all-trans-nonaprenyl-diphosphate synthase: 108464212.
delta-Carotene <=> epsilon-Carotene (R07840, EC 5.5.1.18). Catalysed by lycopene epsilon-cyclase: 108472621, 108484196.
beta-Carotene <=> 9-cis-beta-Carotene (R10282, EC 5.2.1.14). Catalysed by beta-carotene isomerase: 108470909.
9-cis-beta-Carotene <=> 9-cis-10'-Apo-beta-carotenal. 9-cis-beta-Carotene + Oxygen <=> 9-cis-10'-Apo-beta-carotenal + beta-Ionone (R10557, EC 1.13.11.68). Catalysed by 9-cis-beta-carotene 9',10'-cleaving dioxygenase: 108482766.
9-cis-10'-Apo-beta-carotenal <=> Carlactone. 9-cis-10'-Apo-beta-carotenal + 2 Oxygen <=> Carlactone + (2E,4E,6E)-7-Hydroxy-4-methylhepta-2,4,6-trienal (R10558, EC 1.13.11.69). Catalysed by carlactone synthase / all-trans-10'-apo-beta-carotenal 13,14-cleaving dioxygenase: 108456530, 108484843.
Links Echinenone and 3'-Hydroxyechinenone. Echinenone + 2 Reduced ferredoxin + H+ + Oxygen <=> 3'-Hydroxyechinenone + 2 Oxidized ferredoxin + H2O (R07561, EC 1.14.15.24). Catalysed by beta-carotene 3-hydroxylase: 108476837, 108477313.
Links 3'-Hydroxyechinenone and Adonixanthin. 3'-Hydroxyechinenone + 2 Reduced ferredoxin + H+ + Oxygen <=> Adonixanthin + 2 Oxidized ferredoxin + H2O (R07569, EC 1.14.15.24). Catalysed by beta-carotene 3-hydroxylase: 108476837, 108477313.
Echinenone <=> 3-Hydroxyechinenone. Echinenone + 2 Reduced ferredoxin + H+ + Oxygen <=> 3-Hydroxyechinenone + 2 Oxidized ferredoxin + H2O (R07562, EC 1.14.15.24). Catalysed by beta-carotene 3-hydroxylase: 108476837, 108477313.
3-Hydroxyechinenone <=> Adonixanthin. 3-Hydroxyechinenone + 2 Reduced ferredoxin + H+ + Oxygen <=> Adonixanthin + 2 Oxidized ferredoxin + H2O (R07570, EC 1.14.15.24). Catalysed by beta-carotene 3-hydroxylase: 108476837, 108477313.
Violaxanthin <=> Capsorubin (R07320, EC 5.3.99.8). Catalysed by capsanthin/capsorubin synthase: 108454530.
Antheraxanthin <=> Capsanthin (R07321, EC 5.3.99.8). Catalysed by capsanthin/capsorubin synthase: 108454530.
Dihydrokaempferol <=> Taxifolin. Dihydrokaempferol + [Reduced NADPH---hemoprotein reductase] + Oxygen <=> Taxifolin + [Oxidized NADPH---hemoprotein reductase] + H2O (R03124, EC 1.14.14.81, 1.14.14.82). Catalysed by flavonoid 3'-monooxygenase: 108479810; flavonoid 3',5'-hydroxylase: 108453491, 108459521.
Dihydrokaempferol <=> Kaempferol. Dihydrokaempferol + 2-Oxoglutarate + Oxygen <=> Kaempferol + Succinate + CO2 + H2O (R03126, EC 1.14.20.6). Catalysed by flavonol synthase: 108452122, 108457975, 108459765.
Kaempferol <=> Quercetin. Kaempferol + [Reduced NADPH---hemoprotein reductase] + Oxygen <=> Quercetin + [Oxidized NADPH---hemoprotein reductase] + H2O (R06538, EC 1.14.14.81, 1.14.14.82). Catalysed by flavonoid 3'-monooxygenase: 108479810; flavonoid 3',5'-hydroxylase: 108453491, 108459521.
Kaempferol 3-O-glucoside <=> Kaempferol 3-O-beta-D-glucosyl-(1->2)-beta-D-glucoside. Kaempferol 3-O-glucoside + UDP-glucose <=> Kaempferol 3-O-beta-D-glucosyl-(1->2)-beta-D-glucoside + UDP (R06804, EC 2.4.1.239). Catalysed by flavonol-3-O-glucoside/galactoside glucosyltransferase: 108460161, 108482864.
Kaempferol 3-O-glucoside <=> Kaempferol-3-O-rutinoside. Kaempferol 3-O-glucoside + UDP-L-rhamnose <=> Kaempferol-3-O-rutinoside + UDP (R12046, EC 2.4.1.159). Catalysed by flavonol-3-O-glucoside L-rhamnosyltransferase: 108470982.
Kaempferol-3-O-galactoside <=> Kaempferol 3-O-beta-D-glucosylgalactoside. Kaempferol-3-O-galactoside + UDP-glucose <=> Kaempferol 3-O-beta-D-glucosylgalactoside + UDP (R08128, EC 2.4.1.-). Catalysed by flavonol-3-O-glucoside/galactoside glucosyltransferase: 108460161, 108482864.
